Pyrimidine metabolism in Phenylobacterium zucineum HLK1
Subsystem of KBase model GCF_000017265.1, a genome-scale metabolic model of Phenylobacterium zucineum HLK1. It holds 28 reactions and 30 genes.
The model file names no subsystems; reactions are grouped by the subsystem or pathway that their identifiers have in BiGG, VMH, KEGG or MetaCyc, so a group may be only a fragment of its pathway.

1. ATP:CMP phosphotransferase (rxn00364_c0), EC 2.7.4.14, 2.7.4.25
   ATP + CMP + H+ <=> ADP + CDP  (cytosol)
   Genes: PHZ_RS01030
   KEGG R00512

2. 2'-Deoxycytidine diphosphate:oxidized-thioredoxin 2'-oxidoreductase (rxn06076_c0), EC 1.17.4.1
   CDP + trdrd => H2O + dCDP + trdox  (cytosol)
   Genes: PHZ_RS01895 or PHZ_RS01875
   KEGG R02024

3. ATP:dCDP phosphotransferase (rxn01673_c0), EC 2.7.4.6
   ATP + dCDP <=> ADP + dCTP  (cytosol)
   Genes: PHZ_RS10035
   KEGG R02326

4. dCTP aminohydrolase (rxn01672_c0), EC 3.5.4.13
   H2O + H+ + dCTP => NH3 + dUTP  (cytosol)
   Genes: PHZ_RS16295
   KEGG R02325

5. ATP:dUDP phosphotransferase (rxn01678_c0), EC 2.7.4.6
   ATP + dUDP <=> ADP + dUTP  (cytosol)
   Genes: PHZ_RS10035
   KEGG R02331

6. dUTP nucleotidohydrolase (rxn01519_c0), EC 3.6.1.19, 3.6.1.23
   H2O + dUTP => PPi + 2 H+ + dUMP  (cytosol)
   Genes: PHZ_RS18935
   KEGG R02100

7. 2'-Deoxyuridine 5'-monophosphate phosphohydrolase (rxn01521_c0), EC 3.1.3.5
   H2O + dUMP => Phosphate + Deoxyuridine  (cytosol)
   Genes: PHZ_RS10770
   KEGG R02102

8. 5,10-Methylenetetrahydrofolate:dUMP C-methyltransferase (rxn01520_c0), EC 2.1.1.45
   5-10-Methylenetetrahydrofolate + dUMP => dTMP + Dihydrofolate  (cytosol)
   Genes: PHZ_RS04460
   KEGG R02101

9. ATP:dTMP phosphotransferase (rxn01513_c0), EC 2.7.4.12, 2.7.4.13, 2.7.4.9
   ATP + H+ + dTMP <=> ADP + dTDP  (cytosol)
   Genes: PHZ_RS08855
   KEGG R02094

10. ATP:dTDP phosphotransferase (rxn01512_c0), EC 2.7.4.6
   ATP + dTDP <=> ADP + TTP  (cytosol)
   Genes: PHZ_RS10035
   KEGG R02093

11. ATP:dCMP phosphotransferase (rxn01219_c0), EC 2.7.4.14, 2.7.4.25
   ATP + H+ + dCMP <=> ADP + dCDP  (cytosol)
   Genes: PHZ_RS01030
   KEGG R01665

12. NADPH:oxidized-thioredoxin oxidoreductase (rxn05289_c0), EC 1.6.4.5, 1.8.1.9
   NADPH + H+ + trdox <=> NADP + trdrd  (cytosol)
   Genes: PHZ_RS16865 and PHZ_RS14400
   KEGG R02016

13. 2'-Deoxyuridine 5'-diphosphate:oxidized-thioredoxin 2'-oxidoreductase (rxn06075_c0), EC 1.17.4.1
   UDP + trdrd => H2O + dUDP + trdox  (cytosol)
   Genes: PHZ_RS01895 or PHZ_RS01875
   KEGG R02018

14. ATP:CDP phosphotransferase (rxn00409_c0), EC 2.7.4.6
   ATP + CDP <=> ADP + CTP  (cytosol)
   Genes: PHZ_RS10035
   KEGG R00570

15. UTP:ammonia ligase(ADP-forming) (rxn00410_c0), EC 6.3.4.2
   ATP + NH3 + UTP <=> ADP + Phosphate + CTP + 2 H+  (cytosol)
   Genes: PHZ_RS09645
   KEGG R00571

16. CTP aminohydrolase (rxn00407_c0), EC 3.5.4.13
   H2O + CTP + H+ => NH3 + UTP  (cytosol)
   Genes: PHZ_RS16295
   KEGG R00568

17. UTP:L-glutamine amido-ligase (ADP-forming) (rxn00412_c0), EC 6.3.4.2
   H2O + ATP + L-Glutamine + UTP => ADP + Phosphate + L-Glutamate + CTP + 2 H+  (cytosol)
   Genes: PHZ_RS09645
   KEGG R00573

18. ATP:UDP phosphotransferase (rxn00117_c0), EC 2.7.4.6
   ATP + UDP <=> ADP + UTP  (cytosol)
   Genes: PHZ_RS10035
   KEGG R00156

19. Orotidine-5'-phosphate:diphosphate phospho-alpha-D-ribosyl-transferase (rxn01362_c0), EC 2.4.2.10
   PRPP + Orotate => PPi + H+ + Orotidylic acid  (cytosol)
   Genes: PHZ_RS10330
   KEGG R01870

20. orotidine-5'-phosphate carboxy-lyase (UMP-forming) (rxn00710_c0), EC 4.1.1.23
   H+ + Orotidylic acid => CO2 + UMP  (cytosol)
   Genes: PHZ_RS00280
   KEGG R00965

21. ATP:UMP phosphotransferase (rxn00119_c0), EC 2.7.4.14, 2.7.4.22, 2.7.4.4
   ATP + H+ + UMP => ADP + UDP  (cytosol)
   KEGG R00158

22. (S)-Dihydroorotate amidohydrolase (rxn01465_c0), EC 3.5.2.3
   H2O + S-Dihydroorotate <=> H+ + N-Carbamoyl-L-aspartate  (cytosol)
   Genes: PHZ_RS03090 and PHZ_RS07270
   KEGG R01993

23. ITP:cytidine 5'-phosphotransferase (rxn00707_c0), EC 2.7.1.48
   ITP + Cytidine <=> CMP + H+ + IDP  (cytosol)
   Genes: PHZ_RS01030
   KEGG R00962

24. thymidine:phosphate deoxy-alpha-D-ribosyltransferase (rxn01146_c0), EC 2.4.2.2, 2.4.2.4
   Phosphate + Thymidine <=> Thymine + deoxyribose-1-phosphate  (cytosol)
   Genes: PHZ_RS20340 and PHZ_RS02500
   KEGG R01570

25. uracil hydro-lyase (adding D-ribose 5-phosphate;pseudouridine-5'-phosphate-forming) (rxn00776_c0), EC 3.2.-.-, 4.2.1.70
   Uracil + ribose-5-phosphate => H2O + Pseudouridine 5'-phosphate  (cytosol)
   Genes: (PHZ_RS09015 and PHZ_RS18995 and PHZ_RS02065) or (PHZ_RS06995 and PHZ_RS06980 and PHZ_RS17550 and PHZ_RS02230 and PHZ_RS12730)
   KEGG R01055

26. P1,P4-bis(5'-uridyl)-tetraphosphate uridylohydrolase (rxn00714_c0), EC 3.6.1.17
   H2O + UppppU => UTP + H+ + UMP  (cytosol)
   Genes: PHZ_RS07175
   KEGG R00969

27. hydrogen-carbonate:L-glutamine amido-ligase (ADP-forming, carbamate-phosphorylating) (rxn00414_c0), EC 6.3.5.5
   H2O + 2 ATP + L-Glutamine + H2CO3 => 2 ADP + Phosphate + L-Glutamate + 2 H+ + Carbamoylphosphate  (cytosol)
   Genes: PHZ_RS14325 and PHZ_RS14280
   KEGG R00575

28. Carbamoyl-phosphate:L-aspartate carbamoyltransferase (rxn01018_c0), EC 2.1.3.2
   L-Aspartate + Carbamoylphosphate => Phosphate + H+ + N-Carbamoyl-L-aspartate  (cytosol)
   Genes: PHZ_RS07275
   KEGG R01397